One subsystem of AGORA2 Streptococcus pneumoniae GA18068, a genome-scale metabolic model of Streptococcus pneumoniae GA18068, version 2.01: 3 reactions and 4 genes.

- NAD+ + Prephenate => 3-(4-hydroxyphenyl)pyruvate + CO2 + NADH in the cytosol. prephenate dehydrogenase (EC 1.3.1.12), encoded by 760794.3.1364_15.peg. MetaNetX MNXR4402.
- 2-Oxoglutarate + L-tyrosine <=> 3-(4-hydroxyphenyl)pyruvate + L-glutamate in the cytosol. Tyrosine Transaminase (EC 2.6.1.1, 2.6.1.5, 2.6.1.57, 2.6.1.9), encoded by 760794.3.1539_21.peg or 760794.3.24_18.peg. KEGG R00734; MetaNetX MNXR105000.
- NADP+ + Prephenate => 3-(4-hydroxyphenyl)pyruvate + CO2 + NADPH in the cytosol. PrephenateNADP+ oxidoreductase(decarboxylating) (EC 1.3.1.13), encoded by CN40_RS09660. MetaNetX MNXR4403.

Subsystem: Tyrosine metabolism